# Biosynthesis of secondary metabolites - Janthinobacterium lividum (part 1 of 3)
KEGG pathway jlv01110
Organism: Janthinobacterium lividum (Prokaryotes > Bacteria > Betaproteobacteria > Janthinobacterium)
Genes are placed on KEGG's reference pathway by orthology. The organism may not use every step.
Class: Pathway map

Valine/isoleucine biosynthesis, pyruvate => valine / 2-oxobutanoate => isoleucine (module M00019, complete in this genome):
1. Pyruvate <=> (S)-2-Acetolactate. (S)-2-Acetolactate + CO2 <=> 2 Pyruvate (R00226, EC 2.2.1.6). Catalysed by acetolactate synthase I/II/III large subunit: ilvB (G3257_04390), G3257_05740, G3257_21490; acetolactate synthase I/III small subunit: ilvN (G3257_21485).
2. (S)-2-Acetolactate <=> 3-Hydroxy-3-methyl-2-oxobutanoic acid (R05071, EC 1.1.1.86). Catalysed by ketol-acid reductoisomerase: ilvC (G3257_21480).
3. 3-Hydroxy-3-methyl-2-oxobutanoic acid <=> (R)-2,3-Dihydroxy-3-methylbutanoate. (R)-2,3-Dihydroxy-3-methylbutanoate + NADP+ <=> 3-Hydroxy-3-methyl-2-oxobutanoic acid + NADPH + H+ (R04440, EC 1.1.1.86). Catalysed by ketol-acid reductoisomerase: ilvC.
  Alternative to steps 2-3: (S)-2-Acetolactate => (R)-2,3-Dihydroxy-3-methylbutanoate. (R)-2,3-Dihydroxy-3-methylbutanoate + NADP+ <=> (S)-2-Acetolactate + NADPH + H+ (R04439, EC 1.1.1.86). Catalysed by ketol-acid reductoisomerase: ilvC.
4. (R)-2,3-Dihydroxy-3-methylbutanoate <=> 3-Methyl-2-oxobutanoic acid. (R)-2,3-Dihydroxy-3-methylbutanoate <=> 3-Methyl-2-oxobutanoic acid + H2O (R04441, EC 4.2.1.9). Catalysed by dihydroxy-acid dehydratase: ilvD (G3257_24300).
5. 3-Methyl-2-oxobutanoic acid <=> L-Valine. L-Valine + 2-Oxoglutarate <=> 3-Methyl-2-oxobutanoic acid + L-Glutamate (R01214, EC 2.6.1.42). Catalysed by branched-chain amino acid aminotransferase: G3257_12665.
6. New starting compound: 2-Oxobutanoate <=> (S)-2-Aceto-2-hydroxybutanoate. Pyruvate + 2-Oxobutanoate <=> (S)-2-Aceto-2-hydroxybutanoate + CO2 (R08648, EC 2.2.1.6). Catalysed by acetolactate synthase I/II/III large subunit: ilvB, G3257_05740, G3257_21490; acetolactate synthase I/III small subunit: ilvN.
7. (S)-2-Aceto-2-hydroxybutanoate <=> (R)-3-Hydroxy-3-methyl-2-oxopentanoate (R05069, EC 1.1.1.86). Catalysed by ketol-acid reductoisomerase: ilvC.
8. (R)-3-Hydroxy-3-methyl-2-oxopentanoate <=> (R)-2,3-Dihydroxy-3-methylpentanoate. (R)-2,3-Dihydroxy-3-methylpentanoate + NADP+ <=> (R)-3-Hydroxy-3-methyl-2-oxopentanoate + NADPH + H+ (R05068, EC 1.1.1.86). Catalysed by ketol-acid reductoisomerase: ilvC.
9. (R)-2,3-Dihydroxy-3-methylpentanoate <=> (S)-3-Methyl-2-oxopentanoic acid. (R)-2,3-Dihydroxy-3-methylpentanoate <=> (S)-3-Methyl-2-oxopentanoic acid + H2O (R05070, EC 4.2.1.9). Catalysed by dihydroxy-acid dehydratase: ilvD.
10. (S)-3-Methyl-2-oxopentanoic acid <=> L-Isoleucine. L-Isoleucine + 2-Oxoglutarate <=> (S)-3-Methyl-2-oxopentanoic acid + L-Glutamate (R02199, EC 2.6.1.42). Catalysed by branched-chain amino acid aminotransferase: G3257_12665.

Histidine biosynthesis, PRPP => histidine (module M00026, complete in this genome):
1. 5-Phospho-alpha-D-ribose 1-diphosphate <=> 1-(5-Phospho-D-ribosyl)-ATP. 1-(5-Phospho-D-ribosyl)-ATP + Diphosphate <=> ATP + 5-Phospho-alpha-D-ribose 1-diphosphate (R01071, EC 2.4.2.17). Catalysed by ATP phosphoribosyltransferase: G3257_00570; ATP phosphoribosyltransferase regulatory subunit: G3257_21910.
2. 1-(5-Phospho-D-ribosyl)-ATP <=> Phosphoribosyl-AMP. 1-(5-Phospho-D-ribosyl)-ATP + H2O <=> Phosphoribosyl-AMP + Diphosphate (R04035, EC 3.6.1.31). Catalysed by phosphoribosyl-ATP pyrophosphohydrolase: G3257_00525.
3. Phosphoribosyl-AMP <=> 5-(5-Phospho-D-ribosylaminoformimino)-1-(5-phosphoribosyl)-imidazole-4-carboxamide. Phosphoribosyl-AMP + H2O <=> 5-(5-Phospho-D-ribosylaminoformimino)-1-(5-phosphoribosyl)-imidazole-4-carboxamide (R04037, EC 3.5.4.19). Catalysed by phosphoribosyl-AMP cyclohydrolase: hisI (G3257_00530).
4. 5-(5-Phospho-D-ribosylaminoformimino)-1-(5-phosphoribosyl)-imidazole-4-carboxamide <=> N-(5'-Phospho-D-1'-ribulosylformimino)-5-amino-1-(5''-phospho-D-ribosyl)-4-imidazolecarboxamide (R04640, EC 5.3.1.16). Catalysed by phosphoribosylformimino-5-aminoimidazole carboxamide ribotide isomerase: hisA (G3257_00540).
5. N-(5'-Phospho-D-1'-ribulosylformimino)-5-amino-1-(5''-phospho-D-ribosyl)-4-imidazolecarboxamide <=> D-erythro-1-(Imidazol-4-yl)glycerol 3-phosphate. N-(5'-Phospho-D-1'-ribulosylformimino)-5-amino-1-(5''-phospho-D-ribosyl)-4-imidazolecarboxamide + L-Glutamine <=> D-erythro-1-(Imidazol-4-yl)glycerol 3-phosphate + 1-(5'-Phosphoribosyl)-5-amino-4-imidazolecarboxamide + L-Glutamate (R04558, EC 4.3.2.10). Catalysed by imidazole glycerol-phosphate synthase subunit HisF: hisF (G3257_00535); imidazole glycerol-phosphate synthase subunit HisH: hisH (G3257_00545).
6. D-erythro-1-(Imidazol-4-yl)glycerol 3-phosphate <=> 3-(Imidazol-4-yl)-2-oxopropyl phosphate. D-erythro-1-(Imidazol-4-yl)glycerol 3-phosphate <=> 3-(Imidazol-4-yl)-2-oxopropyl phosphate + H2O (R03457, EC 4.2.1.19). Catalysed by imidazoleglycerol-phosphate dehydratase: hisB (G3257_00550).
7. 3-(Imidazol-4-yl)-2-oxopropyl phosphate <=> L-Histidinol phosphate. L-Histidinol phosphate + 2-Oxoglutarate <=> 3-(Imidazol-4-yl)-2-oxopropyl phosphate + L-Glutamate (R03243, EC 2.6.1.9). Catalysed by histidinol-phosphate aminotransferase: G3257_00555, G3257_07815, G3257_10380.
8. L-Histidinol phosphate <=> L-Histidinol. L-Histidinol phosphate + H2O <=> L-Histidinol + Orthophosphate (R03013, EC 3.1.3.15). Catalysed by histidinol-phosphatase: G3257_27035.
9. L-Histidinol <=> L-Histidinal. L-Histidinol + NAD+ <=> L-Histidinal + NADH + H+ (R03012, EC 1.1.1.23). Catalysed by histidinol dehydrogenase: hisD (G3257_00565).
10. L-Histidinal <=> L-Histidine. L-Histidinal + H2O + NAD+ <=> L-Histidine + NADH + H+ (R01163, EC 1.1.1.23). Catalysed by histidinol dehydrogenase: hisD.

Heme biosynthesis, plants and bacteria, glutamate => heme (module M00121, complete in this genome):
1. L-Glutamate <=> L-Glutamyl-tRNA(Glu). tRNA(Glu) + L-Glutamate + ATP <=> L-Glutamyl-tRNA(Glu) + Diphosphate + AMP (R05578, EC 6.1.1.17). Catalysed by glutamyl-tRNA synthetase: G3257_10835.
2. L-Glutamyl-tRNA(Glu) <=> (S)-4-Amino-5-oxopentanoate. L-Glutamyl-tRNA(Glu) + NADPH + H+ <=> (S)-4-Amino-5-oxopentanoate + tRNA(Glu) + NADP+ (R04109, EC 1.2.1.70). Catalysed by glutamyl-tRNA reductase: G3257_01975.
3. (S)-4-Amino-5-oxopentanoate <=> 5-Aminolevulinate. 5-Aminolevulinate <=> (S)-4-Amino-5-oxopentanoate (R02272, EC 5.4.3.8). Catalysed by glutamate-1-semialdehyde 2,1-aminomutase: hemL (G3257_25695).
4. 5-Aminolevulinate <=> Porphobilinogen. 2 5-Aminolevulinate <=> Porphobilinogen + 2 H2O (R00036, EC 4.2.1.24). Catalysed by porphobilinogen synthase: hemB (G3257_17255).
5. Porphobilinogen <=> Hydroxymethylbilane. 4 Porphobilinogen + H2O <=> Hydroxymethylbilane + 4 Ammonia (R00084, EC 2.5.1.61). Catalysed by hydroxymethylbilane synthase: hemC (G3257_10265).
6. Hydroxymethylbilane <=> Uroporphyrinogen III. Hydroxymethylbilane <=> Uroporphyrinogen III + H2O (R03165, EC 4.2.1.75). Catalysed by uroporphyrinogen-III synthase: G3257_10270.
7. Uroporphyrinogen III <=> Coproporphyrinogen III. Uroporphyrinogen III <=> Coproporphyrinogen III + 4 CO2 (R03197, EC 4.1.1.37). Catalysed by uroporphyrinogen decarboxylase: G3257_00475.
8. Coproporphyrinogen III <=> Protoporphyrinogen IX. Coproporphyrinogen III + Oxygen <=> Protoporphyrinogen IX + 2 CO2 + 2 H2O (R03220, EC 1.3.3.3). Catalysed by coproporphyrinogen III oxidase: hemF (G3257_24800). Alternatively: Coproporphyrinogen III + 2 S-Adenosyl-L-methionine <=> Protoporphyrinogen IX + 2 CO2 + 2 L-Methionine + 2 5'-Deoxyadenosine (R06895, EC 1.3.98.3). Catalysed by oxygen-independent coproporphyrinogen III oxidase: hemN (G3257_01100), G3257_15150.
9. Protoporphyrinogen IX => Protoporphyrin. Protoporphyrinogen IX + 3 Acceptor <=> Protoporphyrin + 3 Reduced acceptor (R12605, EC 1.3.99.-). Catalysed by protoporphyrinogen IX oxidase: G3257_27460.
10. Protoporphyrin <=> Heme. Protoporphyrin + Fe2+ <=> Heme + 2 H+ (R00310, EC 4.98.1.1). Catalysed by protoporphyrin/coproporphyrin ferrochelatase: G3257_27170.

Riboflavin biosynthesis, plants and bacteria, GTP => riboflavin/FMN/FAD (module M00125, complete in this genome):
1. GTP <=> 2,5-Diamino-6-(5-phospho-D-ribosylamino)pyrimidin-4(3H)-one. GTP + 4 H2O <=> Formate + 2,5-Diamino-6-(5-phospho-D-ribosylamino)pyrimidin-4(3H)-one + 2 Orthophosphate (R00425, EC 3.5.4.25). Catalysed by GTP cyclohydrolase II: ribA (G3257_21225); 3,4-dihydroxy 2-butanone 4-phosphate synthase / GTP cyclohydrolase II: G3257_09135.
2. 2,5-Diamino-6-(5-phospho-D-ribosylamino)pyrimidin-4(3H)-one <=> 5-Amino-6-(5'-phosphoribosylamino)uracil. 2,5-Diamino-6-(5-phospho-D-ribosylamino)pyrimidin-4(3H)-one + H2O <=> 5-Amino-6-(5'-phosphoribosylamino)uracil + Ammonia (R03459, EC 3.5.4.26). Catalysed by diaminohydroxyphosphoribosylaminopyrimidine deaminase / 5-amino-6-(5-phosphoribosylamino)uracil reductase: ribD (G3257_09115).
3. 5-Amino-6-(5'-phosphoribosylamino)uracil <=> 5-Amino-6-(5'-phospho-D-ribitylamino)uracil. 5-Amino-6-(5'-phospho-D-ribitylamino)uracil + NADP+ <=> 5-Amino-6-(5'-phosphoribosylamino)uracil + NADPH + H+ (R03458, EC 1.1.1.193). Catalysed by diaminohydroxyphosphoribosylaminopyrimidine deaminase / 5-amino-6-(5-phosphoribosylamino)uracil reductase: ribD.
4. 5-Amino-6-(5'-phospho-D-ribitylamino)uracil <=> 5-Amino-6-(1-D-ribitylamino)uracil. 5-Amino-6-(5'-phospho-D-ribitylamino)uracil + H2O <=> 5-Amino-6-(1-D-ribitylamino)uracil + Orthophosphate (R07280, EC 3.1.3.104). Catalysed by FMN hydrolase / 5-amino-6-(5-phospho-D-ribitylamino)uracil phosphatase: G3257_27535.
5. New starting compound: D-Ribulose 5-phosphate <=> L-3,4-Dihydroxybutan-2-one 4-phosphate. D-Ribulose 5-phosphate <=> L-3,4-Dihydroxybutan-2-one 4-phosphate + Formate (R07281, EC 4.1.99.12). Catalysed by 3,4-dihydroxy 2-butanone 4-phosphate synthase: ribB (G3257_20745); 3,4-dihydroxy 2-butanone 4-phosphate synthase / GTP cyclohydrolase II: G3257_09135.
6. 5-Amino-6-(1-D-ribitylamino)uracil + L-3,4-Dihydroxybutan-2-one 4-phosphate <=> 6,7-Dimethyl-8-(D-ribityl)lumazine. 5-Amino-6-(1-D-ribitylamino)uracil + L-3,4-Dihydroxybutan-2-one 4-phosphate <=> 6,7-Dimethyl-8-(D-ribityl)lumazine + 2 H2O + Orthophosphate (R04457, EC 2.5.1.78). Catalysed by 6,7-dimethyl-8-ribityllumazine synthase: G3257_09140.
7. 6,7-Dimethyl-8-(D-ribityl)lumazine <=> Riboflavin. 2 6,7-Dimethyl-8-(D-ribityl)lumazine <=> Riboflavin + 5-Amino-6-(1-D-ribitylamino)uracil (R00066, EC 2.5.1.9). Catalysed by riboflavin synthase: G3257_09120.
8. Riboflavin <=> FMN. ATP + Riboflavin <=> ADP + FMN (R00549, EC 2.7.1.26). Catalysed by riboflavin kinase / FMN adenylyltransferase: G3257_23870.
9. FMN <=> FAD. ATP + FMN <=> Diphosphate + FAD (R00161, EC 2.7.7.2). Catalysed by riboflavin kinase / FMN adenylyltransferase: G3257_23870.

Ubiquinone biosynthesis, prokaryotes, chorismate (+ polyprenyl-PP) => ubiquinol (module M00117, complete in this genome):
1. Chorismate <=> 4-Hydroxybenzoate. 4-Hydroxybenzoate + Pyruvate <=> Chorismate (R01302, EC 4.1.3.40). Catalysed by chorismate lyase: G3257_25730.
2. 4-Hydroxybenzoate + all-trans-Polyprenyl diphosphate <=> 4-Hydroxy-3-polyprenylbenzoate. all-trans-Polyprenyl diphosphate + 4-Hydroxybenzoate <=> 4-Hydroxy-3-polyprenylbenzoate + Diphosphate (R05000, EC 2.5.1.39). Catalysed by 4-hydroxybenzoate polyprenyltransferase: ubiA (G3257_05455).
3. 4-Hydroxy-3-polyprenylbenzoate <=> 2-Polyprenylphenol. 2-Polyprenylphenol + CO2 <=> 4-Hydroxy-3-polyprenylbenzoate (R04985, EC 4.1.1.98). Catalysed by 4-hydroxy-3-polyprenylbenzoate decarboxylase: ubiD (G3257_09155); flavin prenyltransferase: G3257_00730.
4. 2-Polyprenylphenol <=> 2-Polyprenyl-6-hydroxyphenol. 2-Polyprenylphenol + NADPH + H+ + Oxygen <=> 2-Polyprenyl-6-hydroxyphenol + NADP+ + H2O (R08768, EC 1.14.13.240). Catalysed by 2-polyprenylphenol 6-hydroxylase: G3257_04575.
5. 2-Polyprenyl-6-hydroxyphenol <=> 2-Polyprenyl-6-methoxyphenol. 2-Polyprenyl-6-hydroxyphenol + S-Adenosyl-L-methionine <=> 2-Polyprenyl-6-methoxyphenol + S-Adenosyl-L-homocysteine (R08769, EC 2.1.1.222). Catalysed by 2-polyprenyl-6-hydroxyphenyl methylase / 3-demethylubiquinone-9 3-methyltransferase: ubiG (G3257_07785).
6. 2-Polyprenyl-6-methoxyphenol <=> 2-Methoxy-6-all-trans-polyprenyl-1,4-benzoquinol. 2-Polyprenyl-6-methoxyphenol + Oxygen <=> 2-Methoxy-6-all-trans-polyprenyl-1,4-benzoquinol + H2O (R12658, EC 1.14.13.-). Catalysed by 2-octaprenyl-6-methoxyphenol hydroxylase: G3257_27655.
7. 2-Methoxy-6-all-trans-polyprenyl-1,4-benzoquinol <=> 5-Methoxy-2-methyl-3-(all-trans-polyprenyl)benzene-1,4-diol. S-Adenosyl-L-methionine + 2-Methoxy-6-all-trans-polyprenyl-1,4-benzoquinol <=> S-Adenosyl-L-homocysteine + 5-Methoxy-2-methyl-3-(all-trans-polyprenyl)benzene-1,4-diol (R09737, EC 2.1.1.201). Catalysed by demethylmenaquinone methyltransferase / 2-methoxy-6-polyprenyl-1,4-benzoquinol methylase: ubiE (G3257_03705).
8. 5-Methoxy-2-methyl-3-(all-trans-polyprenyl)benzene-1,4-diol <=> 3-Demethylubiquinol. 5-Methoxy-2-methyl-3-(all-trans-polyprenyl)benzene-1,4-diol + Reduced acceptor + Oxygen <=> 3-Demethylubiquinol + Acceptor + H2O (R12067, EC 1.14.99.60). Catalysed by 3-demethoxyubiquinol 3-hydroxylase: coq7 (G3257_05075).
9. 3-Demethylubiquinol <=> Ubiquinol. S-Adenosyl-L-methionine + 3-Demethylubiquinol <=> S-Adenosyl-L-homocysteine + Ubiquinol (R12657, EC 2.1.1.64). Catalysed by 2-polyprenyl-6-hydroxyphenyl methylase / 3-demethylubiquinone-9 3-methyltransferase: ubiG.

Ubiquinone biosynthesis, O2-independent, prokaryotes, chorismate (+ polyprenyl-PP) => ubiquinol (module M00989, complete in this genome):
1. Chorismate <=> 4-Hydroxybenzoate. Reaction R01302 (G3257_25730), as in step 1 of module M00117.
2. 4-Hydroxybenzoate + all-trans-Polyprenyl diphosphate <=> 4-Hydroxy-3-polyprenylbenzoate. Reaction R05000 (ubiA), as in step 2 of module M00117.
3. 4-Hydroxy-3-polyprenylbenzoate <=> 2-Polyprenylphenol. Reaction R04985 (ubiD, G3257_00730), as in step 3 of module M00117.
4. 2-Polyprenylphenol <=> 2-Polyprenyl-6-hydroxyphenol. 2-Polyprenylphenol + Prephenate + Acceptor <=> 2-Polyprenyl-6-hydroxyphenol + Phenylpyruvate + CO2 + Reduced acceptor (R13439, EC 1.97.1.15). Catalysed by 2-(all-trans-polyprenyl)phenol 6-hydroxylase (prephenate) UbiU: G3257_11745; 2-(all-trans-polyprenyl)phenol 6-hydroxylase (prephenate) UbiV: G3257_11750.
5. 2-Polyprenyl-6-hydroxyphenol <=> 2-Polyprenyl-6-methoxyphenol. Reaction R08769 (ubiG), as in step 5 of module M00117.
6. 2-Polyprenyl-6-methoxyphenol <=> 2-Methoxy-6-all-trans-polyprenyl-1,4-benzoquinol. 2-Polyprenyl-6-methoxyphenol + Prephenate + Acceptor <=> 2-Methoxy-6-all-trans-polyprenyl-1,4-benzoquinol + Phenylpyruvate + CO2 + Reduced acceptor (R13440, EC 1.97.1.15). Catalysed by 2-(all-trans-polyprenyl)phenol 6-hydroxylase (prephenate) UbiU: G3257_11745; 2-(all-trans-polyprenyl)phenol 6-hydroxylase (prephenate) UbiV: G3257_11750.
7. 2-Methoxy-6-all-trans-polyprenyl-1,4-benzoquinol <=> 5-Methoxy-2-methyl-3-(all-trans-polyprenyl)benzene-1,4-diol. Reaction R09737 (ubiE), as in step 7 of module M00117.
8. 5-Methoxy-2-methyl-3-(all-trans-polyprenyl)benzene-1,4-diol <=> 3-Demethylubiquinol. 5-Methoxy-2-methyl-3-(all-trans-polyprenyl)benzene-1,4-diol + Prephenate + Acceptor <=> 3-Demethylubiquinol + Phenylpyruvate + CO2 + Reduced acceptor (R13441, EC 1.97.1.15). Catalysed by 2-(all-trans-polyprenyl)phenol 6-hydroxylase (prephenate) UbiU: G3257_11745; 2-(all-trans-polyprenyl)phenol 6-hydroxylase (prephenate) UbiV: G3257_11750.
9. 3-Demethylubiquinol <=> Ubiquinol. Reaction R12657 (ubiG), as in step 9 of module M00117.

Shikimate pathway, phosphoenolpyruvate + erythrose-4P => chorismate (module M00022, complete in this genome):
1. Phosphoenolpyruvate + D-Erythrose 4-phosphate <=> 2-Dehydro-3-deoxy-D-arabino-heptonate 7-phosphate. Phosphoenolpyruvate + D-Erythrose 4-phosphate + H2O <=> 2-Dehydro-3-deoxy-D-arabino-heptonate 7-phosphate + Orthophosphate (R01826, EC 2.5.1.54). Catalysed by 3-deoxy-7-phosphoheptulonate synthase: aroG (G3257_06685), G3257_25105.
2. 2-Dehydro-3-deoxy-D-arabino-heptonate 7-phosphate <=> 3-Dehydroquinate. 2-Dehydro-3-deoxy-D-arabino-heptonate 7-phosphate <=> 3-Dehydroquinate + Orthophosphate (R03083, EC 4.2.3.4). Catalysed by shikimate kinase / 3-dehydroquinate synthase: aroB (G3257_03335).
3. 3-Dehydroquinate <=> 3-Dehydroshikimate. 3-Dehydroquinate <=> 3-Dehydroshikimate + H2O (R03084, EC 4.2.1.10). Catalysed by 3-dehydroquinate dehydratase II: aroQ (G3257_25755).
4. 3-Dehydroshikimate <=> Shikimate. Shikimate + NADP+ <=> 3-Dehydroshikimate + NADPH + H+ (R02413, EC 1.1.1.25). Catalysed by shikimate dehydrogenase: aroE (G3257_25715).
5. Shikimate <=> Shikimate 3-phosphate. ATP + Shikimate <=> ADP + Shikimate 3-phosphate (R02412, EC 2.7.1.71). Catalysed by shikimate kinase / 3-dehydroquinate synthase: aroB.
6. Shikimate 3-phosphate <=> 5-O-(1-Carboxyvinyl)-3-phosphoshikimate. Phosphoenolpyruvate + Shikimate 3-phosphate <=> Orthophosphate + 5-O-(1-Carboxyvinyl)-3-phosphoshikimate (R03460, EC 2.5.1.19). Catalysed by 3-phosphoshikimate 1-carboxyvinyltransferase: aroA (G3257_07825).
7. 5-O-(1-Carboxyvinyl)-3-phosphoshikimate <=> Chorismate. 5-O-(1-Carboxyvinyl)-3-phosphoshikimate <=> Chorismate + Orthophosphate (R01714, EC 4.2.3.5). Catalysed by chorismate synthase: aroC (G3257_17930).

Tryptophan biosynthesis, chorismate => tryptophan (module M00023, complete in this genome):
1. Chorismate <=> Anthranilate. Chorismate + Ammonia <=> Anthranilate + Pyruvate + H2O (R00985, EC 4.1.3.27). Catalysed by anthranilate synthase component I: G3257_04630; anthranilate synthase component II: G3257_04625. Alternatively: Chorismate + L-Glutamine <=> Anthranilate + Pyruvate + L-Glutamate (R00986, EC 4.1.3.27). Catalysed by anthranilate synthase component I: G3257_04630; anthranilate synthase component II: G3257_04625.
2. Anthranilate <=> N-(5-Phospho-D-ribosyl)anthranilate. N-(5-Phospho-D-ribosyl)anthranilate + Diphosphate <=> Anthranilate + 5-Phospho-alpha-D-ribose 1-diphosphate (R01073, EC 2.4.2.18). Catalysed by anthranilate phosphoribosyltransferase: trpD (G3257_04620).
3. N-(5-Phospho-D-ribosyl)anthranilate <=> 1-(2-Carboxyphenylamino)-1-deoxy-D-ribulose 5-phosphate (R03509, EC 5.3.1.24). Catalysed by phosphoribosylanthranilate isomerase: G3257_11705, G3257_22635.
4. 1-(2-Carboxyphenylamino)-1-deoxy-D-ribulose 5-phosphate <=> Indoleglycerol phosphate. 1-(2-Carboxyphenylamino)-1-deoxy-D-ribulose 5-phosphate <=> Indoleglycerol phosphate + CO2 + H2O (R03508, EC 4.1.1.48). Catalysed by indole-3-glycerol phosphate synthase: trpC (G3257_04615).
5. Indoleglycerol phosphate <=> L-Tryptophan. L-Serine + Indoleglycerol phosphate <=> L-Tryptophan + D-Glyceraldehyde 3-phosphate + H2O (R02722, EC 4.2.1.20). Catalysed by tryptophan synthase alpha chain: G3257_22625; tryptophan synthase beta chain: trpB (G3257_22630).

Glyoxylate cycle (module M00012, complete in this genome):
1. Acetyl-CoA + Oxaloacetate <=> Citrate. Citrate + CoA <=> Acetyl-CoA + H2O + Oxaloacetate (R00351, EC 2.3.3.1, 2.3.3.5). Catalysed by citrate synthase: G3257_15820, gltA (G3257_22100); 2-methylcitrate synthase: prpC (G3257_19195).
2. Citrate <=> cis-Aconitate. Citrate <=> cis-Aconitate + H2O (R01325, EC 4.2.1.3). Catalysed by aconitate hydratase A / 2-methylisocitrate dehydratase: acnA (G3257_22150).
3. cis-Aconitate <=> Isocitrate. Isocitrate <=> cis-Aconitate + H2O (R01900, EC 4.2.1.3). Catalysed by aconitate hydratase A / 2-methylisocitrate dehydratase: acnA.
4. Isocitrate <=> Glyoxylate. Isocitrate <=> Succinate + Glyoxylate (R00479, EC 4.1.3.1). Catalysed by isocitrate/methylisocitrate lyase: G3257_06905.
5. Acetyl-CoA + Glyoxylate <=> (S)-Malate. (S)-Malate + CoA <=> Acetyl-CoA + H2O + Glyoxylate (R00472, EC 2.3.3.9). Catalysed by malate synthase: G3257_17890.
6. (S)-Malate <=> Oxaloacetate. (S)-Malate + NAD+ <=> Oxaloacetate + NADH + H+ (R00342, EC 1.1.1.37). Catalysed by malate dehydrogenase: G3257_22135.

Threonine biosynthesis, aspartate => homoserine => threonine (module M00018, complete in this genome):
1. L-Aspartate <=> 4-Phospho-L-aspartate. ATP + L-Aspartate <=> ADP + 4-Phospho-L-aspartate (R00480, EC 2.7.2.4). Catalysed by aspartate kinase: G3257_11365.
2. 4-Phospho-L-aspartate <=> L-Aspartate 4-semialdehyde. L-Aspartate 4-semialdehyde + Orthophosphate + NADP+ <=> 4-Phospho-L-aspartate + NADPH + H+ (R02291, EC 1.2.1.11). Catalysed by aspartate-semialdehyde dehydrogenase: asd (G3257_22650).
3. L-Aspartate 4-semialdehyde <=> L-Homoserine. L-Homoserine + NAD+ <=> L-Aspartate 4-semialdehyde + NADH + H+ (R01773, EC 1.1.1.3). Catalysed by homoserine dehydrogenase: G3257_22425. Alternatively: L-Homoserine + NADP+ <=> L-Aspartate 4-semialdehyde + NADPH + H+ (R01775, EC 1.1.1.3). Catalysed by homoserine dehydrogenase: G3257_22425.
4. L-Homoserine <=> O-Phospho-L-homoserine. ATP + L-Homoserine <=> ADP + O-Phospho-L-homoserine (R01771, EC 2.7.1.39). Catalysed by homoserine kinase type II: G3257_05285.
5. O-Phospho-L-homoserine <=> L-Threonine. O-Phospho-L-homoserine + H2O <=> L-Threonine + Orthophosphate (R01466, EC 4.2.3.1). Catalysed by threonine synthase: G3257_15195.

Leucine biosynthesis, 2-oxoisovalerate => 2-oxoisocaproate (module M00432, complete in this genome):
1. 3-Methyl-2-oxobutanoic acid + Acetyl-CoA <=> alpha-Isopropylmalate. alpha-Isopropylmalate + CoA <=> Acetyl-CoA + 3-Methyl-2-oxobutanoic acid + H2O (R01213, EC 2.3.3.13). Catalysed by 2-isopropylmalate synthase: leuA (G3257_12455), G3257_21450.
2. alpha-Isopropylmalate <=> (2R,3S)-3-Isopropylmalate. alpha-Isopropylmalate <=> 2-Isopropylmaleate + H2O (R03968, EC 4.2.1.33). Catalysed by 3-isopropylmalate/(R)-2-methylmalate dehydratase large subunit: leuC (G3257_22670); 3-isopropylmalate/(R)-2-methylmalate dehydratase small subunit: leuD (G3257_22660). Then: (2R,3S)-3-Isopropylmalate <=> 2-Isopropylmaleate + H2O (R04001, EC 4.2.1.33). Catalysed by 3-isopropylmalate/(R)-2-methylmalate dehydratase large subunit: leuC; 3-isopropylmalate/(R)-2-methylmalate dehydratase small subunit: leuD.
3. (2R,3S)-3-Isopropylmalate => 4-Methyl-2-oxopentanoate. (2R,3S)-3-Isopropylmalate + NAD+ <=> (2S)-2-Isopropyl-3-oxosuccinate + NADH + H+ (R04426, EC 1.1.1.85). Catalysed by 3-isopropylmalate dehydrogenase: leuB (G3257_22655). Then: 4-Methyl-2-oxopentanoate + CO2 <=> (2S)-2-Isopropyl-3-oxosuccinate (R01652). Non-enzymatic.

dTDP-L-Rha biosynthesis, Glc-1P => dTDP-L-Rha (module M00793, complete in this genome):
1. D-Glucose 1-phosphate <=> dTDP-glucose. dTTP + D-Glucose 1-phosphate <=> Diphosphate + dTDP-glucose (R02328, EC 2.7.7.24). Catalysed by glucose-1-phosphate thymidylyltransferase: rfbA (G3257_24985), rfbA (G3257_27320).
2. dTDP-glucose <=> dTDP-4-oxo-6-deoxy-D-glucose. dTDP-glucose <=> dTDP-4-oxo-6-deoxy-D-glucose + H2O (R06513, EC 4.2.1.46). Catalysed by dTDP-glucose 4,6-dehydratase: rfbB (G3257_24990), rfbB (G3257_27315).
3. dTDP-4-oxo-6-deoxy-D-glucose <=> dTDP-4-dehydro-beta-L-rhamnose (R06514, EC 5.1.3.13). Catalysed by dTDP-4-dehydrorhamnose 3,5-epimerase: G3257_03525, rfbC (G3257_24980), rfbC (G3257_27325).
4. dTDP-4-dehydro-beta-L-rhamnose <=> dTDP-L-rhamnose. dTDP-L-rhamnose + NADP+ <=> dTDP-4-dehydro-beta-L-rhamnose + NADPH + H+ (R02777, EC 1.1.1.133). Catalysed by dTDP-4-dehydrorhamnose reductase: rfbD (G3257_24975), rfbD (G3257_27275).

Violacein biosynthesis, tryptophan => violacein (module M00808, complete in this genome):
1. L-Tryptophan <=> IPA imine. L-Tryptophan + Oxygen <=> IPA imine + Hydrogen peroxide (R11119, EC 1.4.3.-). Catalysed by tryptophan oxidase VioA: vioA (G3257_17675).
2. IPA imine <=> Protodeoxyviolaceinic acid. 2 IPA imine <=> Protodeoxyviolaceinic acid (R11131). Catalysed by violacein biosynthesis protein VioB: vioB (G3257_17680); violacein biosynthesis protein VioE: vioE (G3257_17695).
3. Protodeoxyviolaceinic acid <=> Protoviolaceinic acid. Protodeoxyviolaceinic acid + NADPH + Oxygen + H+ <=> Protoviolaceinic acid + NADP+ + H2O (R11134, EC 1.14.13.217). Catalysed by protodeoxyviolaceinate monooxygenase: vioD (G3257_17690).
4. Protoviolaceinic acid <=> Violaceinic acid. Protoviolaceinic acid + Oxygen + NADPH + H+ <=> Violaceinic acid + NADP+ + H2O (R11135, EC 1.14.13.224). Catalysed by violacein synthase: vioC (G3257_17685).
5. Violaceinic acid => Violacein. Violaceinic acid + Oxygen <=> Violacein + CO2 + H2O (R11136). Non-enzymatic.

Phenylalanine biosynthesis, chorismate => phenylpyruvate => phenylalanine (module M00024, complete in this genome):
1. Chorismate <=> Prephenate (R01715, EC 5.4.99.5). Catalysed by chorismate mutase / prephenate dehydratase: pheA (G3257_07810).
2. Prephenate <=> Phenylpyruvate. Prephenate <=> Phenylpyruvate + H2O + CO2 (R01373, EC 4.2.1.51). Catalysed by chorismate mutase / prephenate dehydratase: pheA.
3. Phenylpyruvate <=> L-Phenylalanine. L-Phenylalanine + 2-Oxoglutarate <=> Phenylpyruvate + L-Glutamate (R00694, EC 2.6.1.57, 2.6.1.9). Catalysed by histidinol-phosphate aminotransferase: G3257_00555, G3257_07815, G3257_10380; aromatic-amino-acid transaminase: G3257_21805.

Cysteine biosynthesis, serine => cysteine (module M00021, complete in this genome):
1. L-Serine <=> O-Acetyl-L-serine. L-Serine + Acetyl-CoA <=> O-Acetyl-L-serine + CoA (R00586, EC 2.3.1.30). Catalysed by serine O-acetyltransferase: G3257_04085, G3257_08305, cysE (G3257_11255), G3257_12065, cysE (G3257_19225), G3257_24930.
2. O-Acetyl-L-serine + Hydrogen sulfide <=> L-Cysteine. O-Acetyl-L-serine + Hydrogen sulfide <=> L-Cysteine + Acetate (R00897, EC 2.5.1.47). Catalysed by cysteine synthase: cysK (G3257_26790).

C5 isoprenoid biosynthesis, non-mevalonate pathway (module M00096, partly present):
1. D-Glyceraldehyde 3-phosphate + Pyruvate <=> 1-Deoxy-D-xylulose 5-phosphate. Pyruvate + D-Glyceraldehyde 3-phosphate <=> 1-Deoxy-D-xylulose 5-phosphate + CO2 (R05636, EC 2.2.1.7). Catalysed by 1-deoxy-D-xylulose-5-phosphate synthase: dxs (G3257_05345).
2. 1-Deoxy-D-xylulose 5-phosphate <=> 2-C-Methyl-D-erythritol 4-phosphate. 2-C-Methyl-D-erythritol 4-phosphate + NADP+ <=> 1-Deoxy-D-xylulose 5-phosphate + NADPH + H+ (R05688, EC 1.1.1.267). Catalysed by 1-deoxy-D-xylulose-5-phosphate reductoisomerase: G3257_13715.
3. 2-C-Methyl-D-erythritol 4-phosphate <=> 4-(Cytidine 5'-diphospho)-2-C-methyl-D-erythritol. 2-C-Methyl-D-erythritol 4-phosphate + CTP <=> 4-(Cytidine 5'-diphospho)-2-C-methyl-D-erythritol + Diphosphate (R05633, EC 2.7.7.60). Catalysed by 2-C-methyl-D-erythritol 4-phosphate cytidylyltransferase: G3257_21280.
4. 4-(Cytidine 5'-diphospho)-2-C-methyl-D-erythritol <=> 2-Phospho-4-(cytidine 5'-diphospho)-2-C-methyl-D-erythritol. 4-(Cytidine 5'-diphospho)-2-C-methyl-D-erythritol + ATP <=> 2-Phospho-4-(cytidine 5'-diphospho)-2-C-methyl-D-erythritol + ADP (R05634, EC 2.7.1.148). Catalysed by 4-diphosphocytidyl-2-C-methyl-D-erythritol kinase: ispE (G3257_03395).
5. 2-Phospho-4-(cytidine 5'-diphospho)-2-C-methyl-D-erythritol <=> 2-C-Methyl-D-erythritol 2,4-cyclodiphosphate. 2-Phospho-4-(cytidine 5'-diphospho)-2-C-methyl-D-erythritol <=> 2-C-Methyl-D-erythritol 2,4-cyclodiphosphate + CMP (R05637, EC 4.6.1.12). Catalysed by 2-C-methyl-D-erythritol 2,4-cyclodiphosphate synthase: G3257_21275.
